Phenylalanine, tyrosine and tryptophan biosynthesis in Saccharomyces cerevisiae S288C
Subsystem of The Consensus Genome-Scale Metabolic Model of Yeast (hongzhonglu/digital_cell_course), a genome-scale metabolic model of Saccharomyces cerevisiae S288C. It holds 21 reactions and 14 genes.

1. 2-deoxy-D-arabino-heptulosonate 7-phosphate synthetase (r_0020), EC 2.5.1.54
   D-erythrose 4-phosphate + H2O + phosphoenolpyruvate → 7-phospho-2-dehydro-3-deoxy-D-arabino-heptonic acid + phosphate  (mitochondrion)
   Genes: ARO3 or ARO4

2. 3-deoxy-D-arabino-heptulosonate 7-phosphate synthetase (r_0042), EC 2.5.1.54
   D-erythrose 4-phosphate + H2O + phosphoenolpyruvate → 7-phospho-2-dehydro-3-deoxy-D-arabino-heptonic acid + phosphate  (cytoplasm)
   Genes: ARO4 or ARO3
   Evidence: PMID 2880280

3. 3-dehydroquinate synthase (r_0040), EC 1.1.1.25, 2.5.1.19, 2.7.1.71, 4.2.1.10, 4.2.3.4
   7-phospho-2-dehydro-3-deoxy-D-arabino-heptonic acid → 3-dehydroquinate + phosphate  (cytoplasm)
   Genes: ARO1
   Evidence: PMID 6355828

4. 3-dehydroquinate dehydratase (r_0039), EC 1.1.1.25, 2.5.1.19, 2.7.1.71, 4.2.1.10, 4.2.3.4
   3-dehydroquinate → 3-dehydroshikimate + H2O  (cytoplasm)
   Genes: ARO1

5. shikimate dehydrogenase (r_0996), EC 1.1.1.25, 2.5.1.19, 2.7.1.71, 4.2.1.10, 4.2.3.4
   3-dehydroshikimate + H+ + NADPH → NADP(+) + shikimate  (cytoplasm)
   Genes: ARO1
   Evidence: PMID 6355828

6. prephenate dehydrogenase (NADP) (r_0939), EC 1.3.1.13
   NADP(+) + prephenate → 3-(4-hydroxyphenyl)pyruvate + carbon dioxide + NADPH  (cytoplasm)
   Genes: TYR1
   Evidence: PMID 2697638

7. tyrosine transaminase (r_2119), EC 2.6.1.57, 2.6.1.7
   3-(4-hydroxyphenyl)pyruvate + L-alanine ⇌ L-tyrosine + pyruvate  (cytoplasm)
   Genes: ARO9
   Evidence: PMID 9491082, 9491083

8. phenylalanine transaminase (r_2117), EC 2.6.1.58, 2.6.1.7
   L-phenylalanine + pyruvate ⇌ keto-phenylpyruvate + L-alanine  (cytoplasm)
   Genes: ARO9
   Evidence: PMID 9491082, 9491083
   Note: MetaNetX ID curated (PR #220) | KEGG ID curated (PR #220)

9. phenylalanine transaminase (r_0851), EC 2.6.1.39, 2.6.1.57
   2-oxoglutarate + L-phenylalanine ⇌ keto-phenylpyruvate + L-glutamate  (cytoplasm)
   Genes: ARO8
   Evidence: PMID 9491082, 9491083
   Note: MetaNetX ID curated (PR #220)

10. tryptophan transaminase (r_2118), EC 2.6.1.57, 2.6.1.7
   keto-phenylpyruvate + L-tryptophan → indole-3-pyruvate + L-phenylalanine  (cytoplasm)
   Genes: ARO9
   Evidence: PMID 9491082, 9491083

11. shikimate kinase (r_0997), EC 1.1.1.25, 2.5.1.19, 2.7.1.71, 4.2.1.10, 4.2.3.4
   ATP + shikimate → 3-phosphoshikimic acid + ADP + H+  (cytoplasm)
   Genes: ARO1
   Evidence: PMID 6355828

12. 3-phosphoshikimate 1-carboxyvinyltransferase (r_0065), EC 1.1.1.25, 2.5.1.19, 2.7.1.71, 4.2.1.10, 4.2.3.4
   3-phosphoshikimic acid + phosphoenolpyruvate → 5-O-(1-carboxyvinyl)-3-phosphoshikimic acid + phosphate  (cytoplasm)
   Genes: ARO1
   Evidence: PMID 6355828

13. chorismate synthase (r_0279), EC 4.2.3.5
   5-O-(1-carboxyvinyl)-3-phosphoshikimic acid → chorismate + phosphate  (cytoplasm)
   Genes: ARO2
   Evidence: PMID 8971708

14. anthranilate synthase (r_0203), EC 4.1.3.27
   chorismate + L-glutamine → anthranilate + H+ + L-glutamate + pyruvate  (cytoplasm)
   Genes: TRP2 and TRP3
   Evidence: PMID 8001582

15. anthranilate phosphoribosyltransferase (r_0202), EC 2.4.2.18
   anthranilate + PRPP → diphosphate + N-(5-phospho-beta-D-ribosyl)anthranilate  (cytoplasm)
   Genes: TRP4

16. phosphoribosylanthranilate isomerase (r_0913), EC 5.3.1.24
   N-(5-phospho-beta-D-ribosyl)anthranilate → 1-(2-carboxyphenylamino)-1-deoxy-D-ribulose 5-phosphate  (cytoplasm)
   Genes: TRP1
   Evidence: PMID 348687

17. indole-3-glycerol-phosphate synthase (r_0566), EC 4.1.1.48, 4.1.3.27
   1-(2-carboxyphenylamino)-1-deoxy-D-ribulose 5-phosphate + H+ → 1-C-(indol-3-yl)glycerol 3-phosphate + carbon dioxide + H2O  (cytoplasm)
   Genes: TRP3
   Evidence: PMID 6323449

18. tryptophan synthase (indoleglycerol phosphate) (r_1055), EC 4.2.1.20
   1-C-(indol-3-yl)glycerol 3-phosphate + L-serine → glyceraldehyde 3-phosphate + H2O + L-tryptophan  (cytoplasm)
   Genes: TRP5
   Evidence: PMID 6342605

19. tryptophan transaminase (r_1056), EC 2.6.1.39, 2.6.1.57
   2-oxoglutarate + L-tryptophan → indole-3-pyruvate + L-glutamate  (cytoplasm)
   Genes: ARO8
   Evidence: PMID 9491082, 9491083

20. chorismate mutase (r_0278), EC 5.4.99.5
   chorismate → prephenate  (cytoplasm)
   Genes: ARO7
   Evidence: PMID 3027508

21. prephenate dehydratase (r_0938), EC 4.2.1.51
   H+ + prephenate → carbon dioxide + H2O + keto-phenylpyruvate  (cytoplasm)
   Genes: PHA2
   Evidence: PMID 7502583
   Note: MetaNetX ID curated (PR #220)